BiGGr 562_28149: Inorganic Ion Transport and Metabolism
Organism: Escherichia coli (genome 562.28149)
68 reactions and 68 genes.
The model file names no subsystems; reactions are grouped by the subsystem or pathway that their identifiers have in BiGG, VMH, KEGG or MetaCyc, so a group may be only a fragment of its pathway.

reaction | equation | compartment | EC | gene rule | PMID
SULabcpp: sulfate transport via ABC system (periplasm) | ATP(4-) [cytosol] + H2O [cytosol] + sulfate [periplasm] -> ADP(3-) [cytosol] + hydron [cytosol] + phosphate [cytosol] + sulfate [cytosol] | several | 3.6.3.25 | (NDOHLCFO_00048 and NDOHLCFO_00049 and NDOHLCFO_00047 and NDOHLCFO_00050) or (NDOHLCFO_02925 and NDOHLCFO_02926 and NDOHLCFO_02924) or (NDOHLCFO_00047 and NDOHLCFO_00048 and NDOHLCFO_00049 and NDOHLCFO_01580) | -
NO2t2rpp: nitrite transport in via proton symport, reversible (periplasm) | hydron [periplasm] + nitrite [periplasm] <-> hydron [cytosol] + nitrite [cytosol] | several | - | NDOHLCFO_04208 or NDOHLCFO_00962 | -
CLt3_2pp: chloride transport out via proton antiport (2:1) (periplasm) | 2 chloride [periplasm] + hydron [cytosol] -> 2 chloride [cytosol] + hydron [periplasm] | several | - | NDOHLCFO_02263 | -
Kt2pp: potassium transport in via proton symport (periplasm) | hydron [periplasm] + potassium(1+) [periplasm] -> hydron [cytosol] + potassium(1+) [cytosol] | several | - | (NDOHLCFO_01508 and NDOHLCFO_04059 and NDOHLCFO_00883) or NDOHLCFO_04181 or NDOHLCFO_01413 | -
SELGTHR: selenate glutathione reductase | 4 glutathionate(1-) + 2 hydron + selenite(2-) -> selenodiglutathione(2-) + glutathione disulfide(2-) + 3 H2O | cytosol | - | - | -
SELGTHR2: selenate glutathione reductase II | selenodiglutathione(2-) + hydron + NADPH(4-) -> glutathioselenol(1-) + glutathionate(1-) + NADP(3-) | cytosol | - | - | -
SELGTHR3: selenate glutathione reductase III | glutathioselenol(1-) + NADPH(4-) -> glutathionate(1-) + NADP(3-) + selanide | cytosol | - | - | -
ASR: arsenate reductase | arsenate(3-) + 2 glutathionate(1-) -> arsenite(3-) + glutathione disulfide(2-) + H2O | cytosol | 1.20.4.1 | NDOHLCFO_00116 | -
MG2t3_2pp: magnesium (Mg+2) transport in/out via proton antiport (periplasm) | 2 hydron [cytosol] + magnesium(2+) [periplasm] <-> 2 hydron [periplasm] + magnesium(2+) [cytosol] | several | - | - | -
ARBTNtpp: aerobactin secretion (to periplasm) | aerobactinate(3-) [cytosol] + hydron [periplasm] -> aerobactinate(3-) [periplasm] + hydron [cytosol] | several | - | - | -
FEENTERtex: enterochelin transport (secretion periplasm) | enterobactin [periplasm] + hydron [periplasm] -> enterobactin [extracellular space] + hydron [cytosol] | several | - | NDOHLCFO_00636 | -
FEROpp: ferroxidase | 4 iron(2+) + 4 hydron + dioxygen -> 4 iron(3+) + 2 H2O | periplasm | 1.16.3.1 | NDOHLCFO_02232 or NDOHLCFO_00930 | -
FE3abcpp: iron (III) transport via ABC system (periplasm to cytoplasm) | ATP(4-) [cytosol] + iron(3+) [periplasm] + H2O [cytosol] -> ADP(3-) [cytosol] + iron(3+) [cytosol] + hydron [cytosol] + phosphate [cytosol] | several | 3.6.3.30 | - | -
CD2t3pp: cadmium (Cd+2) transport out via proton antiport (periplasm) | cadmium(2+) [cytosol] + hydron [periplasm] -> cadmium(2+) [periplasm] + hydron [cytosol] | several | - | NDOHLCFO_01577 or NDOHLCFO_02913 | -
CD2tpp: cadmium (+2) transport in via permease (no H+) | cadmium(2+) [periplasm] -> cadmium(2+) [cytosol] | several | - | NDOHLCFO_00640 | -
CD2abcpp: Cadmium (Cd+2) ABC transporter (periplasm) | ATP(4-) [cytosol] + cadmium(2+) [cytosol] + H2O [cytosol] -> ADP(3-) [cytosol] + cadmium(2+) [periplasm] + hydron [cytosol] + phosphate [cytosol] | several | 3.6.3.3, 3.6.3.46 | NDOHLCFO_01062 | -
FE2t2pp: iron (II) transport in via proton symport (periplasm) | iron(2+) [periplasm] + hydron [periplasm] -> iron(2+) [cytosol] + hydron [cytosol] | several | - | NDOHLCFO_00020 | -
FE2t3pp: iron (Fe+2) transport out via proton antiport (periplasm) | iron(2+) [cytosol] + hydron [periplasm] -> iron(2+) [periplasm] + hydron [cytosol] | several | - | NDOHLCFO_01577 | -
FE2abcpp: iron (II) transport via ABC system (periplasm) | ATP(4-) [cytosol] + iron(2+) [periplasm] + H2O [cytosol] -> ADP(3-) [cytosol] + iron(2+) [cytosol] + hydron [cytosol] + phosphate [cytosol] | several | - | NDOHLCFO_01005 | -
FE2tpp: iron (+2) transport in via permease (no H+) | iron(2+) [periplasm] -> iron(2+) [cytosol] | several | - | NDOHLCFO_00640 | -
NAt3_1p5pp: sodium proton antiporter (H:NA is 1.5) (periplasm) | 3 hydron [periplasm] + 2 sodium(1+) [cytosol] -> 3 hydron [cytosol] + 2 sodium(1+) [periplasm] | several | - | NDOHLCFO_04252 | -
CAt6pp: calcium / sodium antiporter (1:1) | calcium(2+) [cytosol] + sodium(1+) [periplasm] <-> calcium(2+) [periplasm] + sodium(1+) [cytosol] | several | - | NDOHLCFO_00797 | -
NAt3_2pp: sodium proton antiporter (H:NA is 2) (periplasm) | 2 hydron [periplasm] + sodium(1+) [cytosol] -> 2 hydron [cytosol] + sodium(1+) [periplasm] | several | - | NDOHLCFO_02133 | -
NAt3pp: sodium transport out via proton antiport (cytoplasm to periplasm) | hydron [periplasm] + sodium(1+) [cytosol] -> hydron [cytosol] + sodium(1+) [periplasm] | several | - | NDOHLCFO_03059 or NDOHLCFO_04216 | -
ZN2t3pp: zinc (Zn+2) transport out via proton antiport (periplasm) | hydron [periplasm] + zinc(2+) [cytosol] -> hydron [cytosol] + zinc(2+) [periplasm] | several | - | NDOHLCFO_01577 or NDOHLCFO_02913 | -
ZNabcpp: zinc (Zn+2) transport via ABC system (periplasm) | ATP(4-) [cytosol] + H2O [cytosol] + zinc(2+) [periplasm] -> ADP(3-) [cytosol] + hydron [cytosol] + phosphate [cytosol] + zinc(2+) [cytosol] | several | 3.6.3.5 | NDOHLCFO_03496 and NDOHLCFO_03497 and NDOHLCFO_03498 | -
ZN2abcpp: Zinc (Zn+2) ABC transporter, efflux (periplasm) | ATP(4-) [cytosol] + H2O [cytosol] + zinc(2+) [cytosol] -> ADP(3-) [cytosol] + hydron [cytosol] + phosphate [cytosol] + zinc(2+) [periplasm] | several | 3.6.3.5 | NDOHLCFO_01062 | -
ZN2tpp: zinc transport in via permease (no H+) | zinc(2+) [periplasm] -> zinc(2+) [cytosol] | several | - | NDOHLCFO_00640 | -
Kt3pp: potassium transport out via proton antiport (periplasm) | hydron [periplasm] + potassium(1+) [cytosol] -> hydron [cytosol] + potassium(1+) [periplasm] | several | - | NDOHLCFO_00945 or NDOHLCFO_02160 or NDOHLCFO_04216 or NDOHLCFO_03059 | -
Kabcpp: Potassium ABC transporter (periplasm) | ATP(4-) [cytosol] + H2O [cytosol] + potassium(1+) [periplasm] -> ADP(3-) [cytosol] + hydron [cytosol] + potassium(1+) [cytosol] + phosphate [cytosol] | several | 3.6.3.10, 3.6.3.12 | NDOHLCFO_02861 and NDOHLCFO_02860 and NDOHLCFO_02859 | -
HG2t3pp: mercury (Hg+2) transport out via proton antiport (periplasm) | hydron [periplasm] + mercury(2+) [cytosol] -> hydron [cytosol] + mercury(2+) [periplasm] | several | - | NDOHLCFO_01577 | -
SO4t2pp: sulfate transport in via proton symport (periplasm to cytoplasm) | hydron [periplasm] + sulfate [periplasm] -> hydron [cytosol] + sulfate [cytosol] | several | - | NDOHLCFO_00038 | -
CU1Opp: Cuprous Oxidase (Cu+1) | 4 copper(1+) + 4 hydron + dioxygen -> 4 copper(2+) + 2 H2O | periplasm | 1.16.3 | NDOHLCFO_01094 | -
CU2tpp: copper transport in via permease (no H+) | copper(2+) [periplasm] -> copper(2+) [cytosol] | several | - | NDOHLCFO_00640 | -
CU2abcpp: Copper (Cu+2) ABC transporter (periplasm) | ATP(4-) [cytosol] + copper(2+) [cytosol] + H2O [cytosol] -> ADP(3-) [cytosol] + copper(2+) [periplasm] + hydron [cytosol] + phosphate [cytosol] | several | 3.6.3, 3.6.3.4 | NDOHLCFO_01062 | -
COBALT2t3pp: cobalt (Co+2) transport out via proton antiport (periplasm) | cobalt(2+) [cytosol] + hydron [periplasm] -> cobalt(2+) [periplasm] + hydron [cytosol] | several | - | NDOHLCFO_02913 or NDOHLCFO_01577 | -
COBALT2tpp: cobalt transport in via permease (no H+) | cobalt(2+) [periplasm] -> cobalt(2+) [cytosol] | several | - | NDOHLCFO_00640 or NDOHLCFO_01477 | -
COBALT2abcpp: Cobalt (Co+2) ABC transporter (periplasm) | ATP(4-) [cytosol] + cobalt(2+) [cytosol] + H2O [cytosol] -> ADP(3-) [cytosol] + cobalt(2+) [periplasm] + hydron [cytosol] + phosphate [cytosol] | several | - | NDOHLCFO_01062 | -
CA2t3pp: calcium (Ca+2) transport out via proton antiport (periplasm) | calcium(2+) [cytosol] + hydron [periplasm] -> calcium(2+) [periplasm] + hydron [cytosol] | several | - | NDOHLCFO_04216 | -
NI2t3pp: nickle (Ni+2) transport out via proton antiport (periplasm) | hydron [periplasm] + nickel(2+) [cytosol] -> hydron [cytosol] + nickel(2+) [periplasm] | several | - | NDOHLCFO_01577 or NDOHLCFO_02913 | -
NI2uabcpp: nickel transport via ABC system (uptake, periplasm) | ATP(4-) [cytosol] + H2O [cytosol] + nickel(2+) [periplasm] -> ADP(3-) [cytosol] + hydron [cytosol] + nickel(2+) [cytosol] + phosphate [cytosol] | several | 3.6.3.24 | (NDOHLCFO_01073 and NDOHLCFO_01069 and NDOHLCFO_01072 and NDOHLCFO_01070 and NDOHLCFO_01071) or NDOHLCFO_01981 | -
NI2abcpp: Nickle (Ni+2) ABC transporter (periplasm) | ATP(4-) [cytosol] + H2O [cytosol] + nickel(2+) [cytosol] -> ADP(3-) [cytosol] + hydron [cytosol] + nickel(2+) [periplasm] + phosphate [cytosol] | several | 3.6.3.24 | NDOHLCFO_01062 | -
NI2tpp: nickel (+2) transport in via permease (no H+) | nickel(2+) [periplasm] -> nickel(2+) [cytosol] | several | - | NDOHLCFO_01477 | -
MN2t3pp: manganese (Mn+2) transport out via proton antiport (periplasm) | hydron [periplasm] + manganese(2+) [cytosol] -> hydron [cytosol] + manganese(2+) [periplasm] | several | - | NDOHLCFO_01577 or NDOHLCFO_02913 | -
MN2tpp: manganese transport in via permease (no H+) | manganese(2+) [periplasm] -> manganese(2+) [cytosol] | several | - | NDOHLCFO_00640 | -
PIt2rpp: phosphate reversible transport via symport (periplasm) | hydron [periplasm] + phosphate [periplasm] -> hydron [cytosol] + phosphate [cytosol] | several | - | NDOHLCFO_01133 or NDOHLCFO_01133 | -
NO3t7pp: nitrate transport in via nitrite antiport (periplasm) | nitrite [cytosol] + nitrate [periplasm] -> nitrite [periplasm] + nitrate [cytosol] | several | - | NDOHLCFO_04208 or NDOHLCFO_03913 | -
ENTERES: Enterochelin Esterase | enterobactin + 3 H2O -> 3 N-(2,3-dihydroxybenzoyl)-L-serinate + 3 hydron | cytosol | 3.1.1 | NDOHLCFO_02750 | -
CU1abcpp: Copper (Cu +1) ABC transporter (periplasm) | ATP(4-) [cytosol] + copper(1+) [cytosol] + H2O [cytosol] -> ADP(3-) [cytosol] + copper(1+) [periplasm] + hydron [cytosol] + phosphate [cytosol] | several | 3.6.3.54 | NDOHLCFO_02677 | -
HG2abcpp: Mercury (Hg+2) ABC transporter (periplasm) | ATP(4-) [cytosol] + H2O [cytosol] + mercury(2+) [cytosol] -> ADP(3-) [cytosol] + hydron [cytosol] + mercury(2+) [periplasm] + phosphate [cytosol] | several | - | NDOHLCFO_01062 | -
AGt3: silver transport out via proton antiport | silver(1+) [cytosol] + hydron [extracellular space] -> silver(1+) [extracellular space] + hydron [cytosol] | several | - | NDOHLCFO_02735 and NDOHLCFO_02737 and NDOHLCFO_02736 and NDOHLCFO_02738 | -
NH4tpp: ammonia reversible transport (periplasm) | ammonium [periplasm] <-> ammonium [cytosol] | several | - | NDOHLCFO_02645 | -
PIuabcpp: phosphate transport via ABC system (uptake, periplasm) | ATP(4-) [cytosol] + H2O [cytosol] + phosphate [periplasm] -> ADP(3-) [cytosol] + hydron [cytosol] + 2 phosphate [cytosol] | several | 3.6.3.27 | NDOHLCFO_01391 and NDOHLCFO_01393 and NDOHLCFO_01394 and NDOHLCFO_01392 | -
TUNGSabcpp: tungstate transport via ABC system (periplasm) | ATP(4-) [cytosol] + H2O [cytosol] + tungstate [periplasm] -> ADP(3-) [cytosol] + hydron [cytosol] + phosphate [cytosol] + tungstate [cytosol] | several | 3.6.3.55 | NDOHLCFO_02925 and NDOHLCFO_02926 and NDOHLCFO_02924 | -
MOBDabcpp: molybdate transport via ABC system (periplasm) | ATP(4-) [cytosol] + H2O [cytosol] + molybdate [periplasm] -> ADP(3-) [cytosol] + hydron [cytosol] + molybdate [cytosol] + phosphate [cytosol] | several | 3.6.3.29 | (NDOHLCFO_02925 and NDOHLCFO_02926 and NDOHLCFO_02924) or (NDOHLCFO_00047 and NDOHLCFO_00048 and NDOHLCFO_00049 and NDOHLCFO_01580) or (NDOHLCFO_00050 and NDOHLCFO_00047 and NDOHLCFO_00048 and NDOHLCFO_00049) | -
MG2uabcpp: Magnesium (Mg+2) ABC transporter (ubtake, periplasm) | ATP(4-) [cytosol] + H2O [cytosol] + magnesium(2+) [periplasm] -> ADP(3-) [cytosol] + hydron [cytosol] + magnesium(2+) [cytosol] + phosphate [cytosol] | several | 3.6.3.2 | NDOHLCFO_01981 | -
MG2tpp: magnesium (+2) transport in via diffusion | magnesium(2+) [periplasm] -> magnesium(2+) [cytosol] | several | - | NDOHLCFO_01477 | -
SELabcpp: selenatenate transport via ABC system (periplasm) | ATP(4-) [cytosol] + H2O [cytosol] + selenate [periplasm] -> ADP(3-) [cytosol] + hydron [cytosol] + phosphate [cytosol] + selenate [cytosol] | several | - | (NDOHLCFO_00048 and NDOHLCFO_00047 and NDOHLCFO_00050 and NDOHLCFO_00049) or (NDOHLCFO_00048 and NDOHLCFO_00047 and NDOHLCFO_01580 and NDOHLCFO_00049) | -
SELR: selenate reductase | menaquinol-8 + selenate -> H2O + menaquinone-8 + selenite(2-) | cytosol | - | NDOHLCFO_03774 and NDOHLCFO_03773 and NDOHLCFO_03775 and NDOHLCFO_03776 | -
CLtipp: chloride ion transport in via diffusion (periplasm) | chloride [periplasm] -> chloride [cytosol] | several | - | NDOHLCFO_03771 | -
PItpp: phosphate export via facillated diffusion (periplasm) | phosphate [cytosol] -> phosphate [periplasm] | several | - | NDOHLCFO_01684 | -
AMPNTAT: aminoalkylphosphonate N-acetyltransferase | acetyl-CoA(4-) + (aminomethyl)phosphonate(1-) -> (acetamidomethyl)phosphonate(1-) + coenzyme A(4-) | cytosol | - | NDOHLCFO_01821 | -
SLNTabcpp: selenite ABC transporter (periplasm) | ATP(4-) [cytosol] + H2O [cytosol] + selenite(2-) [periplasm] -> ADP(3-) [cytosol] + hydron [cytosol] + phosphate [cytosol] + selenite(2-) [cytosol] | several | - | (NDOHLCFO_00048 and NDOHLCFO_00047 and NDOHLCFO_00050 and NDOHLCFO_00049) or (NDOHLCFO_00048 and NDOHLCFO_00047 and NDOHLCFO_01580 and NDOHLCFO_00049) | -
O2tpp: o2 transport via diffusion (periplasm) | dioxygen [periplasm] <-> dioxygen [cytosol] | several | - | none (spontaneous) | -
H2SO: Hydrogen sulfide oxidation | hydrogen sulfide + 2 dioxygen -> 2 hydron + sulfate | cytosol | - | - | -
NOtpp: NO transport (diffusion) | nitric oxide [periplasm] <-> nitric oxide [cytosol] | several | - | none (spontaneous) | -
N2Otpp: nitrious oxide transport (diffusion) | dinitrogen oxide [periplasm] <-> dinitrogen oxide [cytosol] | several | - | none (spontaneous) | -
SO2tpp: SO2 transport via diffusion (periplasm) | sulfur dioxide [periplasm] <-> sulfur dioxide [cytosol] | several | - | none (spontaneous) | -

Genes: NDOHLCFO_00048, NDOHLCFO_00049, NDOHLCFO_00047, NDOHLCFO_00050, NDOHLCFO_02925, NDOHLCFO_02926, NDOHLCFO_02924, NDOHLCFO_01580, NDOHLCFO_01508, NDOHLCFO_04059, NDOHLCFO_00883, NDOHLCFO_04181, NDOHLCFO_01413, NDOHLCFO_01005, NDOHLCFO_02750, NDOHLCFO_00636, NDOHLCFO_02677, NDOHLCFO_01062, NDOHLCFO_02232, NDOHLCFO_00930, NDOHLCFO_02735, NDOHLCFO_02737, NDOHLCFO_02736, NDOHLCFO_02738, NDOHLCFO_01577, NDOHLCFO_02913, NDOHLCFO_03496, NDOHLCFO_03497, NDOHLCFO_03498, NDOHLCFO_00020, NDOHLCFO_02861, NDOHLCFO_02860, NDOHLCFO_02859, NDOHLCFO_04252, NDOHLCFO_02133, NDOHLCFO_02645, NDOHLCFO_04208, NDOHLCFO_00962, NDOHLCFO_03913, NDOHLCFO_01391, NDOHLCFO_01393, NDOHLCFO_01394, NDOHLCFO_01392, NDOHLCFO_01073, NDOHLCFO_01069, NDOHLCFO_01072, NDOHLCFO_01070, NDOHLCFO_01071, NDOHLCFO_01981, NDOHLCFO_00116, NDOHLCFO_00945, NDOHLCFO_02160, NDOHLCFO_04216, NDOHLCFO_03059, NDOHLCFO_00038, NDOHLCFO_01094, NDOHLCFO_00640, NDOHLCFO_01477, NDOHLCFO_00797, NDOHLCFO_02263, NDOHLCFO_03774, NDOHLCFO_03773, NDOHLCFO_03775, NDOHLCFO_03776, NDOHLCFO_01133, NDOHLCFO_03771, NDOHLCFO_01684, NDOHLCFO_01821